Selenocompound metabolism - Pontibacillus sp. ALD_SL1
KEGG pathway pona00450
Organism: Pontibacillus sp. ALD_SL1 (Prokaryotes > Bacteria > Bacilli > Pontibacillus)
Derived from the reference map by orthology, which does not show that the pathway is active here.
Only part of this genome's gene assignments is listed here.
Class: Metabolism > Metabolism of other amino acids

## Reactions
L-Selenocysteine => L-Alanine + Hydrogen selenide. L-Selenocysteine + Reduced acceptor <=> Hydrogen selenide + L-Alanine + Acceptor (R03599, EC 4.4.1.16). Catalysed by cysteine desulfurase / selenocysteine lyase: IMZ31_15370.
L-Selenocysteine => L-Selenocystathionine. O-Phosphorylhomoserine + L-Selenocysteine <=> L-Selenocystathionine + Orthophosphate (R04944, EC 2.5.1.48). Catalysed by cystathionine gamma-synthase: IMZ31_06455.
L-Selenomethionine => Methaneselenol. L-Selenomethionine + H2O <=> Methaneselenol + Ammonia + 2-Oxobutanoate (R04770, EC 4.4.1.11). Catalysed by methionine-gamma-lyase: megL (IMZ31_18235).
L-Selenomethionine => Selenomethionyl-tRNA(Met). ATP + L-Selenomethionine + tRNA(Met) <=> AMP + Diphosphate + Selenomethionyl-tRNA(Met) (R04773, EC 6.1.1.10). Catalysed by methionyl-tRNA synthetase: metG (IMZ31_00280).
L-Selenocysteine => L-Selenocystathionine. O-Succinyl-L-homoserine + L-Selenocysteine <=> L-Selenocystathionine + Succinate (R04946, EC 2.5.1.48). Catalysed by cystathionine gamma-synthase: IMZ31_06455.
Selenite => Hydrogen selenide. Hydrogen selenide + 3 NADP+ + 3 H2O <=> Selenite + 3 NADPH + 5 H+ (R03596, EC 1.8.1.9). Catalysed by thioredoxin reductase (NADPH): trxB (IMZ31_16000).
Methylselenic acid => Methaneselenol. 2 NADPH + 2 H+ + Methylselenic acid <=> 2 NADP+ + 2 H2O + Methaneselenol (R09372, EC 1.8.1.9). Catalysed by thioredoxin reductase (NADPH): trxB.
